Lactobacillus reuteri strain 105p (Tjmoutinho/Lactobacillus), a genome-scale metabolic model of Limosilactobacillus reuteri: subsystems with one or two reactions
The model file names no subsystems; reactions are grouped by the subsystem or pathway that their identifiers have in BiGG, VMH, KEGG or MetaCyc, so a group may be only a fragment of its pathway.

- H2O + LacCer <-> Galactose + Glucocerebroside in the cytosol. beta-D-Galactosyl-1,4-beta-D-glucosylceramide galactohydrolase (EC 3.2.1.23), encoded by 1598_._335_._peg_._1881.
- H2O + LacCer <-> beta D-Galactose + Glucocerebroside in the cytosol. beta-D-Galactosyl-1,4-beta-D-glucosylceramide galactohydrolase (EC 3.2.1.23), encoded by 1598_._335_._peg_._1881.
Subsystem: Sphingolipid metabolism

- H2O + Isochorismate -> Pyruvate + 2,3-Dihydroxy-2,3-dihydrobenzoate in the cytosol. Isochorismate pyruvate-hydrolase (EC 3.3.2.1), encoded by 1598_._335_._peg_._1953.
Subsystem: Biosynthesis of siderophore group nonribosomal peptides

- S-Ribosylhomocysteine -> Homocysteine + 4-5-dihydroxy-2-3-pentanedione in the cytosol. S-ribosylhomocysteine lyase (EC 4.4.1.21), encoded by 1598_._335_._peg_._477.
Subsystem: S-adenosyl-L-methionine cycle I

- ATP + CoA + Citrate <-> ADP + Phosphate + Acetyl-CoA + Oxaloacetate in the cytosol. acetyl-CoA:oxaloacetate C-acetyltransferase [(pro-S)-carboxymethyl-forming, ADP-phosphorylating] (EC 2.3.3.8), encoded by 1598_._335_._peg_._1370.
- L-Malate <-> H2O + Fumarate in the cytosol. (S)-malate hydro-lyase (fumarate-forming) (EC 4.2.1.2), encoded by 1598_._335_._peg_._2079.
Subsystem: Citrate cycle (TCA cycle)

- H2O + 2-Hydroxy-6-oxo-octa-2,4-dienoate <-> H+ + Propionate + Oxopent-4-enoate in the cytosol. 2-Hydroxy-6-oxo-octa-2,4-dienoate acylhydrolase (EC 3.7.1.-), encoded by 1598_._335_._peg_._1301.
Subsystem: Ethylbenzene degradation

- H2O + PPi -> 2 Phosphate + H+ in the cytosol. diphosphate phosphohydrolase (EC 3.6.1.1), encoded by 1598_._335_._peg_._388.
Subsystem: (aminomethyl)phosphonate degradation

- H2O + NAD + D-Erythrose4-phosphate -> NADH + 2 H+ + 4-Phosphoerythronate in the cytosol. D-erythrose 4-phosphate:NAD+ oxidoreductase (EC 1.2.1.72), encoded by 1598_._335_._peg_._104.
- L-Glutamine + Glyceraldehyde3-phosphate + D-Ribulose5-phosphate -> 3 H2O + Phosphate + Pyridoxal phosphate + L-Glutamate + H+ in the cytosol. Pyridoxal 5-phosphate synthase, no gene assigned.
Subsystem: Vitamin B6 metabolism

- CTP + Ciliatine <-> PPi + H+ + CMPciliatine in the cytosol. CTP:ethanolamine-phosphate cytidylyltransferase (EC 2.7.7.14), encoded by 1598_._335_._peg_._886.
Subsystem: Phosphonate and phosphinate metabolism

- D-Mucic acid -> H2O + 5-Dehydro-4-deoxy-D-glucarate in the cytosol. galactarate hydro-lyase (5-dehydro-4-deoxy-D-glucarate-forming) (EC 4.2.1.42), encoded by 1598_._335_._peg_._2029.
- Phosphate + H+ + GDP-L-galactose <-> GDP + L-Galactose 1-phosphate in the cytosol. rxn07493 (EC 2.7.7.-, 2.7.7.69), encoded by 1598_._335_._peg_._370.
Subsystem: Ascorbate and aldarate metabolism

- ATP + Acetate <-> ADP + Acetylphosphate in the cytosol. ATP:acetate phosphotransferase (EC 2.7.2.1, 2.7.2.15), encoded by 1598_._335_._peg_._303 or 1598_._335_._peg_._897.
- Phosphate + Acetyl-CoA <-> CoA + Acetylphosphate in the cytosol. acetyl-CoA:phosphate acetyltransferase (EC 2.3.1.8), encoded by 1598_._335_._peg_._92.
Subsystem: Taurine and hypotaurine metabolism

- H2O + NAD + beta-Alanopine <-> NADH + Pyruvate + H+ + beta-Alanine in the cytosol. N-(D-1-carboxyethyl)-beta-alanine:NAD+ oxidoreductase (beta-alanine-forming) (EC 1.5.1.26), encoded by 1598_._335_._peg_._373.
Subsystem: pyruvate fermentation to opines

- H2O + 2 H+ + Citrulline <-> CO2 + NH3 + Ornithine in the cytosol. L-Citrulline N5-carbamoyldihydrolase (EC 3.5.1.20), encoded by 1598_._335_._peg_._1666.
Subsystem: L-proline biosynthesis II (from arginine)

- S-Adenosyl-L-methionine + Cycloartenol <-> S-Adenosyl-homocysteine + H+ + 24-Methylenecycloartanol in the cytosol. rxn07312 (EC 2.1.1.41), encoded by 1598_._335_._peg_._372.
- S-Adenosyl-L-methionine + Zymosterol <-> S-Adenosyl-homocysteine + H+ + Fecosterol in the cytosol. S-Adenosyl-L-methionine:zymosterol C-methyltransferase (EC 2.1.1.41), encoded by 1598_._335_._peg_._372.
Subsystem: Steroid biosynthesis

- 2 Sucrose <-> D-Glucose + 1F-beta-D-Fructosylsucrose in the cytosol. sucrose:sucrose 1'-beta-D-fructosyltransferase (EC 2.4.1.99), encoded by 1598_._335_._peg_._344.
Subsystem: fructan biosynthesis

- Glycerol [cytosol] <-> Glycerol [extracellular]. glycerol transport in/out via diffusion reversible, encoded by 1598_._335_._peg_._916.
Subsystem: glycerol degradation I

- ATP + Dephospho-CoA <-> Adenine + 2'-(5''-triphosphoribosyl)-3'-dephospho-CoA in the cytosol. ATP:3'-dephospho-CoA 5-triphosphoribosyltransferase (EC 2.4.2.52, 2.7.8.25), encoded by 1598_._335_._peg_._1189.
Subsystem: citrate lyase activation

- L-Arginine + Glyceraldehyde3-phosphate <-> Phosphate + H+ + L-N2-(2-Carboxyethyl)arginine in the cytosol. rxn03762 (EC 2.5.1.66), encoded by 1598_._335_._peg_._1175 or 1598_._335_._peg_._1997.
Subsystem: Clavulanic acid biosynthesis

- ATP + Riboflavin <-> ADP + FMN + H+ in the cytosol. ATP:riboflavin 5'-phosphotransferase (EC 2.7.1.26), encoded by 1598_._335_._peg_._707 and 1598_._335_._peg_._707.
- ATP + FMN -> PPi + FAD in the cytosol. ATP:FMN adenylyltransferase (EC 2.7.7.2), encoded by 1598_._335_._peg_._707 and 1598_._335_._peg_._707.
Subsystem: Riboflavin metabolism

- Sedoheptulose 1,7-bisphosphate <-> Glycerone-phosphate + D-Erythrose4-phosphate in the cytosol. Sedoheptulose 1,7-bisphosphate D-glyceraldehyde-3-phosphate-lyase (EC 4.1.2.-, 4.1.2.13), encoded by 1598_._335_._peg_._1990.
- Phosphate + D-fructose-6-phosphate -> H2O + Acetylphosphate + D-Erythrose4-phosphate in the cytosol. D-fructose-6-phosphate D-erythrose-4-phosphate-lyase (adding phosphate; acetyl-phosphate-forming) (EC 4.1.2.22), encoded by 1598_._335_._peg_._746.
Subsystem: Carbon fixation in photosynthetic organisms

- H2O + Benzamide -> NH3 + Benzoate in the cytosol. Acylamide aminohydrolase (EC 3.5.1.4), encoded by 1598_._335_._peg_._516.
- H2O + Dihydrophloroglucinol <-> H+ + 3-Hydroxy-5-oxohexanoate in the cytosol. rxn07622 (EC 3.7.1.-), encoded by 1598_._335_._peg_._1301.
Subsystem: Aminobenzoate degradation

- NADP + 3-Hydroxybutanoyl-CoA <-> NADPH + 2 H+ + Acetoacetyl-CoA in the cytosol. (S)-3-Hydroxybutanoyl-CoA:NADP+ oxidoreductase (EC 1.1.1.157, 1.1.1.36), encoded by 1598_._335_._peg_._1582.
Subsystem: acetyl-CoA fermentation to butanoate II

- H2O + Acetyl-CoA + Acetoacetyl-CoA -> CoA + H+ + HMG-CoA in the cytosol. acetyl-CoA:acetoacetyl-CoA C-acetyltransferase (thioester-hydrolysing, carboxymethyl-forming) (EC 2.3.3.10, 4.1.3.5), encoded by 1598_._335_._peg_._683.
Subsystem: Synthesis and degradation of ketone bodies

- D-Glucose [extracellular] + H+ [extracellular] <-> D-Glucose [cytosol] + H+ [cytosol]. D-glucose transport in via proton symport, encoded by 1598_._335_._peg_._84.
Subsystem: 1,3-propanediol biosynthesis (engineered)

- CMP + 2 H+ + Plasmenylethanolamine <-> CDPethanolamine + 1-Alkenyl-2-acylglycerol in the cytosol. rxn07261 (EC 2.7.8.1), encoded by 1598_._335_._peg_._603.
- CDPethanolamine + 1-Alkyl-2-acylglycerol <-> CMP + 2 H+ + 1-Alkyl-2-acylglycerophosphoethanolamine in the cytosol. CDPethanolamine:1-alkyl-2-acylglycerol ethanolaminephosphotransferase (EC 2.7.8.1), encoded by 1598_._335_._peg_._603.
Subsystem: Ether lipid metabolism

- ATP + Lipoate <-> PPi + Lipoyl-AMP in the cytosol. ATP:lipoate adenylyltransferase (EC 2.7.7.63), encoded by 1598_._335_._peg_._739.
Subsystem: Lipoic acid metabolism

- S-Adenosyl-L-methionine + Tyramine <-> S-Adenosyl-homocysteine + H+ + N-Methyltyramine in the cytosol. S-Adenosyl-L-methionine:tyramine N-methyltransferase (EC 2.1.1.27), encoded by 1598_._335_._peg_._1304.
- NAD + 3,4-Dihydroxyphenylethyleneglycol <-> NADH + H+ + 3,4-Dihydroxymandelaldehyde in the cytosol. 3,4-Dihydroxyphenylethyleneglycol:NAD+ oxidoreductase (EC 1.1.1.1), encoded by 1598_._335_._peg_._2075 or 1598_._335_._peg_._2114 or 1598_._335_._peg_._474 or 1598_._335_._peg_._491.
Subsystem: Tyrosine metabolism

- UDP-galactose + Undecaprenylphosphate <-> UMP + alpha-D-Galactosyl-diphosphoundecaprenol in the cytosol. UDP galactose:undecaprenyl-phosphate galactose phosphotransferase (EC 2.7.8.6), encoded by 1598_._335_._peg_._1771.
Subsystem: succinoglycan biosynthesis

- H2O + 6-Oxo-2-hydroxy-7-(4'-chlorophenyl)-3,8,8-trichloroocta-2E,4E,7E- trienoate <-> H+ + 2-(4'-Chlorophenyl)-3,3-dichloropropenoate + 2-Hydroxy-3-chloropenta-2,4-dienoate in the cytosol. rxn06905 (EC 3.7.1.-), encoded by 1598_._335_._peg_._1301.
Subsystem: DDT degradation

- H2O + GTP -> Formate + H+ + 7,8-Dihydroneopterin 3'-triphosphate in the cytosol. GTP 7,8-8,9-dihydrolase (EC 3.5.4.16), encoded by 1598_._335_._peg_._455.
- 1-4-Dihydroxy-2-naphthoate + Farnesylfarnesylgeraniol -> CO2 + PPi + 2-Demethylmenaquinol 8 in the cytosol. 1,4-dihydroxy-2-naphthoate octaprenyltransferase (EC 2.5.1.74), no gene assigned.
Subsystem: superpathway of chorismate metabolism

- NAD + trans-3-Chloro-2-propene-1-ol <-> NADH + H+ + 3-Chloroallyl aldehyde in the cytosol. trans-3-Chloro-2-propene-1-ol:NAD+ oxidoreductase (EC 1.1.1.1), encoded by 1598_._335_._peg_._2075 or 1598_._335_._peg_._2114 or 1598_._335_._peg_._474 or 1598_._335_._peg_._491.
- NAD + cis-3-Chloro-2-propene-1-ol <-> NADH + H+ + cis-3-Chloroallyl aldehyde in the cytosol. cis-3-Chloro-2-propene-1-ol:NAD+ oxidoreductase (EC 1.1.1.1), encoded by 1598_._335_._peg_._2075 or 1598_._335_._peg_._2114 or 1598_._335_._peg_._474 or 1598_._335_._peg_._491.
Subsystem: Chloroalkane and chloroalkene degradation

- S-Adenosyl-L-methionine + Apigenin <-> S-Adenosyl-homocysteine + H+ + Acacetin in the cytosol. S-Adenosyl-L-methionine:5,7,4'-trihydroxyflavone 4'-O-methyltransferase (EC 2.1.1.75), encoded by 1598_._335_._peg_._1557.
Subsystem: Flavone and flavonol biosynthesis

- Isopentenyldiphosphate + Farnesyldiphosphate -> PPi + H+ + trans,trans,cis-Geranylgeranyl diphosphate in the cytosol. Farnesyl diphosphate:Isopentenyl diphosphate farnesyl cistransferase (EC 2.5.1.-), encoded by 1598_._335_._peg_._695.
Subsystem: rubber biosynthesis

- beta-Alanyl-CoA <-> NH3 + Acrylyl-CoA in the cytosol. beta-alanyl-CoA ammonia-lyase (acryloyl-CoA-forming) (EC 4.3.1.6), encoded by 1598_._335_._peg_._1500.
Subsystem: beta-Alanine metabolism

- H2O + NADP + Nitrite <-> NADPH + H+ + Nitrate in the cytosol. nitrite:NADP+ oxidoreductase (EC 1.7.1.2, 1.7.1.3), encoded by 1598_._335_._peg_._1614.
Subsystem: Nitrogen metabolism

- DMAPP + Leachianone G <-> PPi + H+ + Sophoraflavanone G in the cytosol. dimethylallyl-diphosphate:leachianone-G 2''-dimethylallyltransferase (EC 2.5.1.71), encoded by 1598_._335_._peg_._1020.
Subsystem: sophoraflavanone G biosynthesis

- NAD + 6-Phospho-D-gluconate <-> NADH + CO2 + D-Ribulose5-phosphate in the cytosol. rxn11040 (EC 1.1.1.343, 1.1.1.44), encoded by 1598_._335_._peg_._930.
Subsystem: heterolactic fermentation

- ADP [cytosol] + Phosphate [cytosol] + 4 H+ [extracellular] <-> H2O [cytosol] + ATP [cytosol] + 3 H+ [cytosol]. F(1)-ATPase (EC 3.6.3.14, 7.1.2.2), encoded by 1598_._335_._peg_._1178 and 1598_._335_._peg_._1179 and 1598_._335_._peg_._1180 and 1598_._335_._peg_._1181.
Subsystem: ATP biosynthesis

- S-Adenosyl-L-methionine + UroporphyrinogenIII <-> S-Adenosyl-homocysteine + H+ + Precorrin 1 in the cytosol. S-adenosyl-L-methionine:uroporphyrinogen-III C-methyltransferase (EC 2.1.1.107), encoded by 1598_._335_._peg_._1298.
- S-Adenosyl-L-methionine + Precorrin 1 <-> S-Adenosyl-homocysteine + Precorrin 2 in the cytosol. S-adenosyl-L-methionine:precorrin-1 C-methyltransferase (EC 2.1.1.107), encoded by 1598_._335_._peg_._1298.
Subsystem: adenosylcobalamin biosynthesis II (aerobic)

- L-Alanine <-> D-Alanine in the cytosol. alanine racemase (EC 5.1.1.1), encoded by 1598_._335_._peg_._1975 or 1598_._335_._peg_._346.
- ATP + 2 D-Alanine -> ADP + Phosphate + H+ + Ala-Ala in the cytosol. D-AlanineD-Alanine ligase (ADP-forming) (EC 6.3.2.4), no gene assigned.
Subsystem: D-Alanine metabolism

- H2O + 2-Hydroxy-6-oxo-(2'-aminophenyl)-hexa-2,4-dienoate <-> H+ + Anthranilate + Oxopent-4-enoate in the cytosol. 2-Hydroxy-6-oxo-(2'-aminophenyl)-hexa-2,4-dienoate benzoylhydrolase (EC 3.7.1.-, 3.7.1.13), encoded by 1598_._335_._peg_._1301.
Subsystem: Dioxin degradation

- CTP + KDO -> PPi + H+ + CMP-KDO in the cytosol. CTP:3-deoxy-D-manno-octulosonate cytidylyltransferase (EC 2.7.7.38), encoded by 1598_._335_._peg_._696.
Subsystem: Lipopolysaccharide biosynthesis

- D-Lactate + Ubiquinone-8 -> Pyruvate + Ubiquinol-8 in the cytosol. D-lactate dehydrogenase (EC 1.1.-.-, 1.1.2.4, 1.1.5.-), encoded by 1598_._335_._peg_._41 or 1598_._335_._peg_._690 or 1598_._335_._peg_._752 or 1598_._335_._peg_._778.
Subsystem: superpathway of methylglyoxal degradation

- NADH + H+ + Ubiquinone-8 -> NAD + Ubiquinol-8 in the cytosol. dihydronicotinamide adenine dinucleotide-coenzyme Q reductase (EC 1.6.5.2, 1.6.5.3, 1.6.5.9), encoded by 1598_._335_._peg_._1137.
Subsystem: aerobic respiration I (cytochrome c)

- H2O + 2'-Hydroxybiphenyl-2-sulfinate <-> Sulfite + 2-Biphenylol in the cytosol. 2'-hydroxybiphenyl-2-sulfinate sulfohydrolase (EC 3.13.1.3), encoded by 1598_._335_._peg_._1602.
Subsystem: dibenzothiophene desulfurization

- H2O + 3-Ketolactose <-> beta-D-Glucose + 3-Keto-beta-D-galactose in the cytosol. 3-Ketolactose galactohydrolase (EC 3.2.1.23), encoded by 1598_._335_._peg_._1881.
Subsystem: lactose degradation II

- NAD + (Hydroxymethylphenyl)succinyl-CoA <-> NADH + H+ + Benzoylsuccinyl-CoA in the cytosol. (3S)-3-Hydroxyacyl-CoA:NAD+ oxidoreductase (EC 1.1.1.35), encoded by 1598_._335_._peg_._1582.
Subsystem: Toluene degradation

- Violaxanthin <-> Neoxanthin in the cytosol. violaxanthin-neoxanthin isomerase (epoxide-opening) (EC 5.3.99.9), encoded by 1598_._335_._peg_._1540 or 1598_._335_._peg_._337.
- 9'-cis-Neoxanthin <-> 9-cis-Violaxanthin in the cytosol. violaxanthin-neoxanthin isomerase (epoxide-opening) (EC 5.3.99.9), encoded by 1598_._335_._peg_._1540 or 1598_._335_._peg_._337.
Subsystem: Carotenoid biosynthesis

- (Z)-Phenylacetaldehyde oxime <-> H2O + Benzyl cyanide in the cytosol. (Z)-phenylacetaldehyde-oxime hydro-lyase (EC 4.99.1.7), encoded by 1598_._335_._peg_._1975.
Subsystem: Cyanoamino acid metabolism

- NADH + H+ + Chloral hydrate <-> H2O + NAD + Trichloroethanol in the cytosol. Trichloroethanol:NAD+ oxidoreductase (EC 1.1.1.1), encoded by 1598_._335_._peg_._2075 or 1598_._335_._peg_._2114 or 1598_._335_._peg_._474 or 1598_._335_._peg_._491.
Subsystem: Metabolism of xenobiotics by cytochrome P450

- CMP-N-acetylneuraminate + GM3 <-> CMP + H+ + GD3 in the cytosol. CMP-N-acetylneuraminate:alpha-N-acetylneuraminyl-2,3-beta-D-galactoside alpha-2,8-N-acetylneuraminyltransferase (EC 2.4.99.8), encoded by 1598_._335_._peg_._1847.
- H2O + GM1 <-> Galactose + GM2 in the cytosol. D-Galactosyl-N-acetyl-D-galactosaminyl-(N-acetylneuraminyl)-D- galactosyl-D-glucosylceramide galactohydrolase (EC 3.2.1.23), encoded by 1598_._335_._peg_._1881.
Subsystem: Glycosphingolipid biosynthesis - ganglio series

- Homocysteine + S-Methyl-L-methionine <-> 2 L-Methionine + H+ in the cytosol. S-methylmethionine homocysteine transmethylase (EC 2.1.1.10), encoded by 1598_._335_._peg_._1430.
Subsystem: L-methionine salvage from L-homocysteine

- ATP + DMAPP <-> PPi + H+ + Isopentenyl-ATP in the cytosol. 2-Isopentenyl-diphosphate:ATP delta2-isopentenyltransferase (EC 2.5.1.-, 2.5.1.112), encoded by 1598_._335_._peg_._458.
- ADP + DMAPP <-> PPi + H+ + Isopentenyl-ADP in the cytosol. 2-Isopentenyl-diphosphate:ADP delta2-isopentenyltransferase (EC 2.5.1.-, 2.5.1.112), encoded by 1598_._335_._peg_._458.
Subsystem: Zeatin biosynthesis

- NADPH + H+ + N2-Acetyl-L-aminoadipyl-delta-phosphate -> NADP + Phosphate + N2-Acetyl-L-aminoadipate semialdehyde in the cytosol. rxn04658 (EC 1.2.1.-), encoded by 1598_._335_._peg_._633.
Subsystem: L-lysine biosynthesis V

- Farnesyldiphosphate <-> PPi + H+ + alpha-Farnesene in the cytosol. (2E,6E)-farnesyl-diphosphate lyase [(3E,6E)-alpha-farnesene-forming] (EC 4.2.3.46), encoded by 1598_._335_._peg_._1627.
Subsystem: Sesquiterpenoid and triterpenoid biosynthesis

- PRPP + 5-FU <-> PPi + 5-Fluorouridine monophosphate in the cytosol. 5-fluorouridine monophosphate:diphosphate phospho-alpha-D-ribosyl-transferase (EC 2.4.2.10), encoded by 1598_._335_._peg_._1545.
- H2O + H+ + 5'-Deoxy-5-fluorocytidine <-> NH3 + Doxifluridine in the cytosol. 5'-deoxy-5-fluorocytidine aminohydrolase (EC 3.5.4.5), encoded by 1598_._335_._peg_._1844.
Subsystem: Drug metabolism - other enzymes

- H2O + Acrylamide -> NH3 + Acrylate in the cytosol. AMID5 (EC 3.5.1.4), encoded by 1598_._335_._peg_._516.
Subsystem: Styrene degradation

- CO2 + 2-Oxobutyrate <-> H+ + Methyloxaloacetate in the cytosol. methyloxaloacetate carboxy-lyase (2-oxobutanoate-forming) (EC 4.1.1.3), encoded by 1598_._335_._peg_._2154.
Subsystem: C5-Branched dibasic acid metabolism

- ATP + Sedoheptulose7-phosphate <-> ADP + H+ + Sedoheptulose 1,7-bisphosphate in the cytosol. ATP:Sedoheptulose 7-phosphate 1-phosphotransferase (EC 2.7.1.11), encoded by 1598_._335_._peg_._2111 or 1598_._335_._peg_._443.
Subsystem: sedoheptulose bisphosphate bypass

- NADP + D-glucose-6-phosphate <-> NADPH + H+ + 6-phospho-D-glucono-1-5-lactone in the cytosol. D-glucose-6-phosphate:NADP+ 1-oxidoreductase (EC 1.1.1.363, 1.1.1.49), encoded by 1598_._335_._peg_._929.
Subsystem: pentose phosphate pathway (oxidative branch) I

- 3 S-Adenosyl-L-methionine <-> 4 H+ + 3 5-Methylthioadenosine + Nicotianamine in the cytosol. S-adenosyl-L-methionine:S-adenosyl-L-methionine 3-amino-3-carboxypropyltransferase (EC 2.5.1.43), encoded by 1598_._335_._peg_._165.
Subsystem: 2'-deoxymugineic acid phytosiderophore biosynthesis

- D-Arabinonate <-> H2O + 2-Dehydro-3-deoxy-D-xylonate in the cytosol. D-Arabinonate hydro-lyase (EC 4.2.1.5), encoded by 1598_._335_._peg_._1335.
Subsystem: superpathway of pentose and pentitol degradation

- UDP-N-acetylglucosamine + Undecaprenylphosphate -> UMP + Undecaprenyl diphospho N-acetyl-glucosamine in the cytosol. UDP-N-acetyl-D-glucosamine:undecaprenyl-phosphate N-acetyl-D-glucosamine phosphotransferase (EC 2.7.8.33), no gene assigned.
Subsystem: enterobacterial common antigen biosynthesis

- UDP-N-acetyl-D-mannosamine + Undecaprenyl diphospho N-acetyl-glucosamine -> UDP + N-Acetyl-beta-D-mannosaminyl-1,4-N-acetyl-D- glucosaminyldiphosphoundecaprenol in the cytosol. UDP-N-acetyl-D-mannosamine:N-acetyl-beta-D-glucosaminyldiphosphoundecaprenol beta-1,4-N-acetylmannosaminyltransferase (EC 2.4.1.187), no gene assigned.
Subsystem: poly(ribitol phosphate) wall teichoic acid biosynthesis I (B. subtilis)

- NAD + CoA + 3MOP -> NADH + CO2 + 2-Methylbutyryl-CoA in the cytosol. (S)-3-methyl-2-oxopentanoate:NAD+ 2-oxidoreductase (CoA-methylbutanoylating) (EC 1.2.1.-, 1.2.1.25), no gene assigned.
Subsystem: L-isoleucine degradation I